blankName (saracardoso/Metabolic_Models): Chondroitin / heparan sulfate biosynthesis
Organism: Homo sapiens
45 reactions and 44 genes.

1. MAR07200, EC 2.4.2.26
   [protein]-L-serine + UDP-xylose → H+ + UDP + Xyl-L-Ser-[protein]  (endoplasmic reticulum)
   Genes: XYLT2 or XYLT1
   KEGG R05925; MetaNetX MNXR105263, MNXR109949

2. MAR07202, EC 2.4.1.133
   UDP-galactose + Xyl-L-Ser-[protein] → Gal-Xyl-L-Ser-[protein] + H+ + UDP  (Golgi apparatus)
   Genes: B4GALT7
   KEGG R05926; MetaNetX MNXR100017, MNXR109950

3. MAR07203, EC 2.4.1.134
   Gal-Xyl-L-Ser-[protein] + UDP-galactose → Gal2-Xyl-L-Ser-[protein] + H+ + UDP  (Golgi apparatus)
   Genes: B3GALT6
   KEGG R05927; MetaNetX MNXR100016

4. MAR07205, EC 2.4.1.135
   Gal2-Xyl-L-Ser-[protein] + UDP-glucuronate → 3-beta-D-glucuronosyl-3-beta-D-galactosyl-4-beta-D-galactosyl-O-beta-D-xylosylprotein + H+ + UDP  (Golgi apparatus)
   Genes: B3GAT1 or B3GAT2 or B3GAT3
   KEGG R05928; MetaNetX MNXR100174, MNXR108999

5. MAR07206, EC 2.4.1.174
   3-beta-D-glucuronosyl-3-beta-D-galactosyl-4-beta-D-galactosyl-O-beta-D-xylosylprotein + UDP-N-acetyl-D-galactosamine → chondroitin sulfate precursor (GalNAc-GlcA-(Gal)2-Xyl-L-Ser (protein)) + H+ + UDP  (Golgi apparatus)
   Genes: CSGALNACT1 or CSGALNACT2
   KEGG R05929; MetaNetX MNXR109951, MNXR99995 Closed in the default model.

6. MAR07491, EC 2.8.2.5, 2.8.2.35
   chondroitin sulfate precursor (GalNAc-GlcA-(Gal)2-Xyl-L-Ser (protein)) + 2 PAPS → chondroitin sulfate A (GalNAc4S-GlcA), B (IdoA2S-GalNAc4S), and E (GalNAc4,6diS-GlcA), precursor 1 + 2 H+ + 2 PAP  (Golgi apparatus)
   Genes: CHST12 or CHST14 or CHST11 or CHST13
   MetaNetX MNXR104173 Closed in the default model.

7. MAR07492, EC 2.8.2.17
   chondroitin sulfate A (GalNAc4S-GlcA), B (IdoA2S-GalNAc4S), and E (GalNAc4,6diS-GlcA), precursor 1 + 2 PAPS → chondroitin sulfate E (GalNAc4,6diS-GlcA), precursor 2 + 2 H+ + 2 PAP  (Golgi apparatus)
   Genes: CHST7
   MetaNetX MNXR104197 Closed in the default model.

8. MAR07493, EC 2.4.1.175, 2.4.1.226
   chondroitin sulfate E (GalNAc4,6diS-GlcA), precursor 2 + UDP-glucuronate → chondroitin sulfate E (GalNAc4,6diS-GlcA), precursor 3 + H+ + UDP  (Golgi apparatus)
   Genes: CHPF2 or CHPF or CHSY1 or CHSY3
   MetaNetX MNXR100169 Closed in the default model.

9. MAR07494, EC 2.4.1.226
   chondroitin sulfate E (GalNAc4,6diS-GlcA), precursor 3 + UDP-N-acetylglucosamine → chondroitin sulfate E (GalNAc4,6diS-GlcA), precursor 4 + H+ + UDP  (Golgi apparatus)
   Genes: CHPF or CHSY1 or CSGALNACT1 or CSGALNACT2 or CHSY3
   MetaNetX MNXR100000 Closed in the default model.

10. MAR07551
   chondroitin sulfate E (GalNAc4,6diS-GlcA), precursor 4 + PAPS → chondroitin sulfate E (GalNAc4,6diS-GlcA), precursor 5a + H+ + PAP  (Golgi apparatus)
   Genes: CHST12 or CHST14 or CHST11 or CHST13
   MetaNetX MNXR104175 Closed in the default model.

11. MAR07553, EC 2.8.2.17
   chondroitin sulfate E (GalNAc4,6diS-GlcA), precursor 5a + PAPS → chondroitin sulfate E (GalNAc4,6diS-GlcA) proteoglycan + H+ + PAP  (Golgi apparatus)
   Genes: CHST7
   MetaNetX MNXR104198 Closed in the default model.

12. MAR07552, EC 2.8.2.17, 2.8.2.33
   chondroitin sulfate E (GalNAc4,6diS-GlcA), precursor 4 + PAPS → chondroitin sulfate E (GalNAc4,6diS-GlcA), precursor 5b + H+ + PAP  (Golgi apparatus)
   Genes: CHST3 or CHST7 or CHST15
   MetaNetX MNXR104199 Closed in the default model.

13. MAR07554
   chondroitin sulfate E (GalNAc4,6diS-GlcA), precursor 5b + PAPS → chondroitin sulfate E (GalNAc4,6diS-GlcA) proteoglycan + H+ + PAP  (Golgi apparatus)
   Evidence: PMID 10956661
   MetaNetX MNXR104177 Closed in the default model.

14. MAR07495, EC 2.4.1.175, 2.4.1.226
   chondroitin sulfate A (GalNAc4S-GlcA), B (IdoA2S-GalNAc4S), and E (GalNAc4,6diS-GlcA), precursor 1 + UDP-glucuronate → chondroitin sulfate A (GalNAc4S-GlcA) and B (IdoA2S-GalNAc4S), precursor 2 + H+ + UDP  (Golgi apparatus)
   Genes: CHPF2 or CHPF or CHSY1 or CHSY3
   MetaNetX MNXR100166 Closed in the default model.

15. MAR07496, EC 2.4.1.226
   chondroitin sulfate A (GalNAc4S-GlcA) and B (IdoA2S-GalNAc4S), precursor 2 + UDP-N-acetylglucosamine → chondroitin sulfate A (GalNAc4S-GlcA) and B (IdoA2S-GalNAc4S), precursor 3 + H+ + UDP  (Golgi apparatus)
   Genes: CHPF or CHSY1 or CSGALNACT1 or CSGALNACT2 or CHSY3
   MetaNetX MNXR99997 Closed in the default model.

16. MAR07497
   chondroitin sulfate A (GalNAc4S-GlcA) and B (IdoA2S-GalNAc4S), precursor 3 → chondroitin sulfate B (IdoA2S-GalNAc4S), precursor 4  (Golgi apparatus)
   MetaNetX MNXR100164 Closed in the default model.

17. MAR07509, EC 2.8.2.5, 2.8.2.35
   chondroitin sulfate B (IdoA2S-GalNAc4S), precursor 4 + PAPS → chondroitin sulfate B (IdoA2S-GalNAc4s), precursor 5 + H+ + PAP  (Golgi apparatus)
   Genes: CHST12 or CHST14 or CHST11 or CHST13
   MetaNetX MNXR104178 Closed in the default model.

18. MAR07510, EC 5.1.3.19, 2.8.2.-
   chondroitin sulfate B (IdoA2S-GalNAc4s), precursor 5 + PAPS → chondroitin sulfate B - dermatan sulfate (IdoA2S-GalNAc4S) proteoglycan + H+ + PAP  (Golgi apparatus)
   Genes: DSE or UST
   MetaNetX MNXR104157 Closed in the default model.

19. MAR07498
   chondroitin sulfate A (GalNAc4S-GlcA) and B (IdoA2S-GalNAc4S), precursor 3 + PAPS → chondroitin sulfate A (GalNAc4S-GlcA) proteoglycan + H+ + PAP  (Golgi apparatus)
   Genes: CHST12 or CHST14 or CHST11 or CHST13
   MetaNetX MNXR104174 Closed in the default model.

20. MAR07519, EC 2.8.2.17, 2.8.2.33
   chondroitin sulfate precursor (GalNAc-GlcA-(Gal)2-Xyl-L-Ser (protein)) + 2 PAPS → chondroitin sulfate C (GalNAc6S-GlcA) and D (GlcNAc6S-GlcA2S), precursor 1 + 2 H+ + 2 PAP  (Golgi apparatus)
   Genes: CHST3 or CHST7 or CHST15
   MetaNetX MNXR104193 Closed in the default model.

21. MAR07490
   chondroitin sulfate C (GalNAc6S-GlcA) and D (GlcNAc6S-GlcA2S), precursor 1 + 2 PAPS → chondroitin sulfate E (GalNAc4,6diS-GlcA), precursor 2 + 2 H+ + 2 PAP  (Golgi apparatus)
   MetaNetX MNXR104176 Closed in the default model.

22. MAR07520, EC 2.4.1.175, 2.4.1.226
   chondroitin sulfate C (GalNAc6S-GlcA) and D (GlcNAc6S-GlcA2S), precursor 1 + UDP-glucuronate → chondroitin sulfate C (GalNAc6S-GlcA), precursor 2 + H+ + UDP  (Golgi apparatus)
   Genes: CHPF2 or CHPF or CHSY1 or CHSY3
   MetaNetX MNXR100167 Closed in the default model.

23. MAR07521, EC 2.4.1.226
   chondroitin sulfate C (GalNAc6S-GlcA), precursor 2 + UDP-N-acetylglucosamine → chondroitin sulfate C (GalNAc6S-GlcA), precursor 3 + H+ + UDP  (Golgi apparatus)
   Genes: CHPF or CHSY1 or CSGALNACT1 or CSGALNACT2 or CHSY3
   MetaNetX MNXR99998 Closed in the default model.

24. MAR07522, EC 2.8.2.17, 2.8.2.33
   chondroitin sulfate C (GalNAc6S-GlcA), precursor 3 + PAPS → chondroitin sulfate C (GalNAc6S-GlcA) proteoglycan + H+ + PAP  (Golgi apparatus)
   Genes: CHST3 or CHST7 or CHST15
   MetaNetX MNXR104195 Closed in the default model.

25. MAR07534, EC 2.8.2.-
   chondroitin sulfate C (GalNAc6S-GlcA) and D (GlcNAc6S-GlcA2S), precursor 1 + PAPS → chondroitin sulfate D (GlcNAc6S-GlcA2S) precursor 2 + H+ + PAP  (Golgi apparatus)
   Genes: UST
   MetaNetX MNXR104155 Closed in the default model.

26. MAR07535, EC 2.4.1.175, 2.4.1.226
   chondroitin sulfate D (GlcNAc6S-GlcA2S) precursor 2 + UDP-glucuronate → chondroitin sulfate D (GlcNAc6S-GlcA2S), precursor 3 + H+ + UDP  (Golgi apparatus)
   Genes: CHPF2 or CHPF or CHSY1 or CHSY3
   MetaNetX MNXR100168 Closed in the default model.

27. MAR07536, EC 2.4.1.226
   chondroitin sulfate D (GlcNAc6S-GlcA2S), precursor 3 + UDP-N-acetylglucosamine → chondroitin sulfate D (GlcNAc6S-GlcA2S), precursor 4 + H+ + UDP  (Golgi apparatus)
   Genes: CHPF or CHSY1 or CSGALNACT1 or CSGALNACT2 or CHSY3
   MetaNetX MNXR99999 Closed in the default model.

28. MAR07537, EC 2.8.2.17, 2.8.2.33
   chondroitin sulfate D (GlcNAc6S-GlcA2S), precursor 4 + PAPS → chondroitin sulfate D (GlcNAc6S-GlcA2S), precursor 5 + H+ + PAP  (Golgi apparatus)
   Genes: CHST3 or CHST7 or CHST15
   MetaNetX MNXR104196 Closed in the default model.

29. MAR07538, EC 2.8.2.-
   chondroitin sulfate D (GlcNAc6S-GlcA2S), precursor 5 + PAPS → chondroitin sulfate D (GlcNAc6S-GlcA2S) proteoglycan + H+ + PAP  (Golgi apparatus)
   Genes: UST
   MetaNetX MNXR104156 Closed in the default model.

30. MAR07207, EC 2.4.1.223
   3-beta-D-glucuronosyl-3-beta-D-galactosyl-4-beta-D-galactosyl-O-beta-D-xylosylprotein + UDP-N-acetylglucosamine → H+ + heparan sulfate, precursor 1 + UDP  (Golgi apparatus)
   Genes: EXTL3 or EXTL2
   KEGG R05930; MetaNetX MNXR100200, MNXR109952

31. MAR07208, EC 2.4.1.224, 2.4.1.225
   heparan sulfate, precursor 1 + UDP-glucuronate → H+ + heparan sulfate, precursor 2 + UDP  (Golgi apparatus)
   Genes: EXT2 and EXT1
   MetaNetX MNXR100170

32. MAR07209, EC 2.4.1.223, 2.4.1.224, 2.4.1.225
   heparan sulfate, precursor 2 + UDP-N-acetylglucosamine → H+ + heparan sulfate, precursor 3 + UDP  (Golgi apparatus)
   Genes: (EXT2 and EXT1) or EXTL3 or EXTL1
   MetaNetX MNXR100202

33. MAR07210, EC 2.4.1.224, 2.4.1.225
   heparan sulfate, precursor 3 + UDP-glucuronate → H+ + heparan sulfate, precursor 4 + UDP  (Golgi apparatus)
   Genes: EXT2 and EXT1
   MetaNetX MNXR100171

34. MAR07211, EC 2.4.1.223, 2.4.1.224, 2.4.1.225
   heparan sulfate, precursor 4 + UDP-N-acetylglucosamine → H+ + heparan sulfate, precursor 5 + UDP  (Golgi apparatus)
   Genes: (EXT2 and EXT1) or EXTL3 or EXTL1
   MetaNetX MNXR100203

35. MAR07212, EC 2.4.1.224, 2.4.1.225
   heparan sulfate, precursor 5 + UDP-glucuronate → H+ + heparan sulfate, precursor 6 + UDP  (Golgi apparatus)
   Genes: EXT2 and EXT1
   MetaNetX MNXR100172

36. MAR07213, EC 2.4.1.223, 2.4.1.224, 2.4.1.225
   heparan sulfate, precursor 6 + UDP-N-acetylglucosamine → H+ + heparan sulfate, precursor 7 + UDP  (Golgi apparatus)
   Genes: (EXT2 and EXT1) or EXTL3 or EXTL1
   MetaNetX MNXR100204

37. MAR07214, EC 2.4.1.224, 2.4.1.225
   heparan sulfate, precursor 7 + UDP-glucuronate → H+ + heparan sulfate, precursor 8 + UDP  (Golgi apparatus)
   Genes: EXT2 and EXT1
   MetaNetX MNXR100173

38. MAR07215, EC 2.4.1.223, 2.4.1.224, 2.4.1.225
   heparan sulfate, precursor 8 + UDP-N-acetylglucosamine → H+ + heparan sulfate, precursor 9 + UDP  (Golgi apparatus)
   Genes: (EXT2 and EXT1) or EXTL3 or EXTL1
   MetaNetX MNXR100205

39. MAR07216, EC 2.8.2.8
   4 H2O + heparan sulfate, precursor 9 + 4 PAPS → 4 acetate + 4 H+ + heparan sulfate, precursor 10 + 4 PAP  (Golgi apparatus)
   Genes: NDST1 or NDST4 or NDST3 or NDST2 or ENSG00000272916
   MetaNetX MNXR100194

40. MAR07217, EC 5.1.3.17
   heparan sulfate, precursor 10 → heparan sulfate, precursor 11  (Golgi apparatus)
   Genes: GLCE
   KEGG R04389; MetaNetX MNXR100165, MNXR108860

41. MAR07218, EC 2.8.2.-
   heparan sulfate, precursor 11 + 2 PAPS → 2 H+ + heparan sulfate, precursor 12 + 2 PAP  (Golgi apparatus)
   Genes: HS2ST1
   MetaNetX MNXR104158

42. MAR07219, EC 2.8.2.-
   heparan sulfate, precursor 12 + 3 PAPS → 3 H+ + heparan sulfate, precursor 13 + 3 PAP  (Golgi apparatus)
   Genes: HS6ST1 or HS6ST2 or HS6ST3
   MetaNetX MNXR104200

43. MAR07220, EC 2.8.2.23
   heparan sulfate, precursor 13 + PAPS → H+ + heparan sulfate, precursor 14 + PAP  (Golgi apparatus)
   Genes: HS3ST1 or HS3ST4 or HS3ST5
   MetaNetX MNXR104165

44. MAR07221, EC 2.8.2.23, 2.8.2.29
   heparan sulfate, precursor 14 + PAPS → H+ + heparan sulfate, precursor 15 + PAP  (Golgi apparatus)
   Genes: HS3ST2 or HS3ST4 or HS3ST5
   MetaNetX MNXR104166

45. MAR07222, EC 2.8.2.23, 2.8.2.30
   heparan sulfate, precursor 15 + PAPS → H+ + heparan sulfate proteoglycan + PAP  (Golgi apparatus)
   Genes: HS3ST1 or HS3ST3B1 or HS3ST3A1 or HS3ST6 or HS3ST4 or HS3ST5
   MetaNetX MNXR104167

Genes: XYLT2, XYLT1, B4GALT7, B3GALT6, B3GAT1, B3GAT2, B3GAT3, CSGALNACT1, CSGALNACT2, EXTL3, EXTL2, EXT2, EXT1, EXTL1, NDST1, NDST4, NDST3, NDST2, ENSG00000272916, GLCE, HS2ST1, HS6ST1, HS6ST2, HS6ST3, HS3ST1, HS3ST4, HS3ST5, HS3ST2, HS3ST3B1, HS3ST3A1, HS3ST6, CHST12, CHST14, CHST11, CHST13, CHST7, CHPF2, CHPF, CHSY1, CHSY3, DSE, UST, CHST3, CHST15